iBT721_v2 (areias03/tmCOM): Pyruvate metabolism
Organism: an organism or community that the file does not name
6 reactions.
The model file names no subsystems; reactions are grouped by the subsystem or pathway that their identifiers have in BiGG, VMH, KEGG or MetaCyc, so a group may be only a fragment of its pathway.

1. Alcohol dehydrogenase (ethanol) (ALCD2x), EC 1.1.1.1, 1.1.1.71
   NAD+ + Ethanol <-> H + Acetaldehyde + Nicotinamide adenine dinucleotide reduced  (cytosol)

2. Acetaldehyde dehydrogenase (acetylating) (ACALD), EC 1.2.1.10
   Acetaldehyde + CoA + NAD+ <-> H + Nicotinamide adenine dinucleotide reduced + Acetyl CoA  (cytosol)

3. Phosphotransacetylase (PTAr), EC 2.3.1.8
   Phosphate + Acetyl CoA <-> CoA + Acetyl phosphate  (cytosol)

4. Acetate kinase (ACKr), EC 2.7.2.1, 2.7.2.15
   Acetate + ATP <-> ADP + Acetyl phosphate  (cytosol)

5. Pyruvate formate lyase (PFL), EC 2.3.1.54
   CoA + Pyruvate <-> Formate + Acetyl CoA  (cytosol)

6. D-lactate dehydrogenase (LDH_D), EC 1.1.1.28
   NAD+ + D Lactate <-> H + Pyruvate + Nicotinamide adenine dinucleotide reduced  (cytosol)